AGORA2 Haemophilus influenzae F3031: Vitamin B6 metabolism
Organism: Haemophilus influenzae F3031
11 reactions and 9 genes.
Reactions are grouped by the subsystem they have in other AGORA2 strains.

- D-Erythrose 4-phosphate + Water + Nicotinamide adenine dinucleotide <-> 4-Phospho-D-erythronate + 2 proton + Nicotinamide adenine dinucleotide - reduced in the cytoplasm. Erythrose 4-phosphate dehydrogenase (EC 1.2.1.72), encoded by 866630.3.1.peg. MetaNetX MNXR1822.
- 4-Phospho-D-erythronate + Nicotinamide adenine dinucleotide <-> proton + Nicotinamide adenine dinucleotide - reduced + 2-Oxo-3-hydroxy-4-phosphobutanoate in the cytoplasm. Erythronate 4-phosphate (4per) dehydrogenase (EC 1.1.1.290), encoded by 866630.3.1818_4.peg. MetaNetX MNXR4160.
- L-glutamate + 2-Oxo-3-hydroxy-4-phosphobutanoate <-> 2-Oxoglutarate + O-Phospho-4-hydroxy-L-threonine in the cytoplasm. O-Phospho-4-hydroxy-L-threonine:2-oxoglutarate aminotransferase (EC 2.6.1.52), encoded by 866630.3.1083.peg. MetaNetX MNXR32039.
- Water + O-Phospho-4-hydroxy-L-threonine -> 4-Hydroxy-L-threonine + hydrogenphosphate in the cytoplasm. 4-Hydroxy-L-threonine synthase (EC 4.2.3.1), encoded by HIBPF_RS00635. MetaNetX MNXR239.
- Glyceraldehyde 3-phosphate + L-glutamine + D-ribulose 5-phosphate(2-) -> L-glutamate + 3 Water + proton + hydrogenphosphate + Pyridoxal 5-phosphate in the cytoplasm. Pyridoxine biosynthesis glutamine amidotransferase (EC 2.4.2.-), encoded by HIBPF_RS02815 or HIBPF_RS02820. MetaNetX MNXR79873.
- ATP + Pyridoxamine -> ADP + proton + Pyridoxamine 5-phosphate in the cytoplasm. Pyridoxamine Kinase (EC 2.7.1.35), encoded by HIBPF_RS10300. Rhea 25107; KEGG R02493; MetaNetX MNXR103357.
- Water + O2 + Pyridoxamine 5-phosphate -> Hydrogen peroxide + Ammonium + Pyridoxal 5-phosphate in the cytoplasm. Pyridoxamine 5-Phosphate Oxidase (EC 1.4.3.5), encoded by HIBPF_RS06880. MetaNetX MNXR84084.
- ATP + Pyridoxal -> ADP + proton + Pyridoxal 5-phosphate in the cytoplasm. Pyridoxal Kinase (EC 2.7.1.35), encoded by HIBPF_RS10300. Rhea 10227; KEGG R00174; MetaNetX MNXR103361.
- ATP + Pyridoxine -> ADP + proton + Pyridoxine 5-phosphate in the cytoplasm. Pyridoxine Kinase (EC 2.7.1.35), encoded by HIBPF_RS10300. Rhea 25111; KEGG R01909; MetaNetX MNXR103362.
- O2 + Pyridoxine 5-phosphate -> Hydrogen peroxide + Pyridoxal 5-phosphate in the cytoplasm. Pyridoxine 5-Phosphate Oxidase (EC 1.4.3.5), encoded by 866630.3.1409.peg. MetaNetX MNXR4138.
- Nicotinamide adenine dinucleotide + Pyridoxine 5-phosphate -> proton + Nicotinamide adenine dinucleotide - reduced + Pyridoxal 5-phosphate in the cytoplasm. pyridoxine 5-phosphate oxidase (anaerboic (EC 1.4.3.5), no gene assigned.

Genes: HIBPF_RS00635, 866630.3.1.peg, 866630.3.1083.peg, 866630.3.1409.peg, 866630.3.1818_4.peg, HIBPF_RS02815, HIBPF_RS02820, HIBPF_RS06880, HIBPF_RS10300